# Cationic antimicrobial peptide (CAMP) resistance - Corynebacterium glutamicum R
KEGG pathway cgt01503
Organism: Corynebacterium glutamicum R (Prokaryotes > Bacteria > Actinomycetota > Corynebacterium)
Derived from the reference map by orthology, which does not show that the pathway is active here.
Class: Human Diseases > Drug resistance: antimicrobial

## Genes
cgR_2982: hypothetical protein [K01448; EC 3.5.1.28]
cgR_0048: hypothetical protein [K03767; EC 5.2.1.8]
